CA (cumbof/muODE): anteiso-branched-chain fatty acid biosynthesis
Organism: an organism or community that the file does not name
87 reactions and 7 genes.

1. L-Leucine:2-oxoglutarate aminotransferase (rxn00806_c0), EC 2.6.1.42
   2-Oxoglutarate + L-Leucine <-> L-Glutamate + 4MOP  (cytosol)
   Genes: AAVN02000007_1_38

2. L-Valine:2-oxoglutarate aminotransferase (rxn00903_c0), EC 2.6.1.42
   2-Oxoglutarate + L-Valine <-> L-Glutamate + 3-Methyl-2-oxobutanoate  (cytosol)
   Genes: AAVN02000007_1_38

3. L-Isoleucine:2-oxoglutarate aminotransferase (rxn01575_c0), EC 2.6.1.42
   2-Oxoglutarate + L-Isoleucine <-> L-Glutamate + 3MOP  (cytosol)
   Genes: AAVN02000007_1_38

4. Dodecanoyl-[acyl-carrier protein]:malonyl-CoA C-acyltransferase(decarboxylating, oxoacyl- and enoyl-reducing) (rxn05324_c0), EC 1.3.1.9
   H+ + NADH + (2E)-Dodecenoyl-[acp] -> NAD + Dodecanoyl-ACP  (cytosol)
   Genes: AAVN02000003_1_194

5. dodecanoyl-[acyl-carrier-protein]:malonyl-[acyl-carrier-protein] C-acyltransferase (decarboxylating) (rxn05345_c0), EC 2.3.1.179, 2.3.1.41
   H+ + Dodecanoyl-ACP + Malonyl-acyl-carrierprotein- -> CO2 + 3-oxotetradecanoyl-acp + ACP  (cytosol)
   Genes: AAVN02000003_1_192 or AAVN02000003_1_196 or AAVN02000003_1_197

6. (3R)-3-Hydroxytetradecanoyl-[acyl-carrier-protein]:NADP+ oxidoreductase (rxn05342_c0), EC 1.1.1.100
   NADP + HMA <-> H+ + NADPH + 3-oxotetradecanoyl-acp  (cytosol)
   Genes: AAVN02000003_1_196

7. Dodecanoyl-[acyl-carrier-protein] hydrolase (rxn06556_c0), EC 3.1.2.21
   H2O + Dodecanoyl-ACP -> H+ + ACP + ddca  (cytosol)
   Genes: AAVN02000005_1_88 or AAVN02000006_1_26

8. (3R)-3-Hydroxybutanoyl-[acyl-carrier-protein] hydro-lyase (rxn05329_c0), EC 4.2.1.59
   (R)-3-Hydroxybutanoyl-[acyl-carrier protein] -> H2O + But-2-enoyl-[acyl-carrier protein]  (cytosol)

9. Butyryl-[acyl-carrier protein]:malonyl-CoA C-acyltransferase(decarboxylating, oxoacyl- and enoyl-reducing) (rxn05322_c0), EC 1.3.1.9
   H+ + NADH + But-2-enoyl-[acyl-carrier protein] -> NAD + Butyryl-ACP  (cytosol)
   Genes: AAVN02000003_1_194

10. butyryl-[acyl-carrier protein]:malonyl-[acyl-carrier-protein] C-acyltransferase (decarboxylating) (rxn05346_c0), EC 2.3.1.179, 2.3.1.41
   H+ + Butyryl-ACP + Malonyl-acyl-carrierprotein- -> CO2 + 3-Oxohexanoyl-[acp] + ACP  (cytosol)
   Genes: AAVN02000003_1_192 or AAVN02000003_1_196 or AAVN02000003_1_197

11. (3R)-3-Hydroxyhexanoyl-[acyl-carrier-protein]:NADP+ oxidoreductase (rxn05337_c0), EC 1.1.1.100
   NADP + D-3-Hydroxyhexanoyl-[acp] <-> H+ + NADPH + 3-Oxohexanoyl-[acp]  (cytosol)
   Genes: AAVN02000003_1_196

12. Butyryl-[acyl-carrier protein]:malonyl-CoA C-acyltransferase(decarboxylating, oxoacyl- and enoyl-reducing and thioester-hydrolysing) (rxn05353_c0), EC 1.3.1.10, 1.3.1.104, 1.3.1.39
   H+ + NADPH + But-2-enoyl-[acyl-carrier protein] -> NADP + Butyryl-ACP  (cytosol)
   Genes: AAVN02000003_1_194

13. 3-hydroxyacyl-[acyl-carrier-protein] dehydratase (n-C4:0) (rxn07981_c0), EC 4.2.1.59
   (R)-3-Hydroxyacyl-[acyl-carrier protein] <-> H2O + But-2-enoyl-[acyl-carrier protein]  (cytosol)

14. (3R)-3-Hydroxybutanoyl-[acyl-carrier-protein] hydro-lyase (rxn05330_c0), EC 2.3.1.85, 2.3.1.86
   D-3-Hydroxyhexanoyl-[acp] <-> H2O + (2E)-Hexenoyl-[acp]  (cytosol)
   Genes: AAVN02000003_1_196

15. Hexanoyl-[acyl-carrier protein]:malonyl-CoA C-acyltransferase(decarboxylating, oxoacyl- and enoyl-reducing) (rxn05326_c0), EC 1.3.1.9
   H+ + NADH + (2E)-Hexenoyl-[acp] -> NAD + Hexanoyl-ACP  (cytosol)
   Genes: AAVN02000003_1_194

16. hexanoyl-[acyl-carrier protein]:malonyl-[acyl-carrier-protein] C-acyltransferase (decarboxylating) (rxn05350_c0), EC 2.3.1.179, 2.3.1.41
   H+ + Hexanoyl-ACP + Malonyl-acyl-carrierprotein- -> CO2 + 3-oxooctanoyl-acp + ACP  (cytosol)
   Genes: AAVN02000003_1_192 or AAVN02000003_1_196 or AAVN02000003_1_197

17. (3R)-3-Hydroxyoctanoyl-[acyl-carrier-protein]:NADP+ oxidoreductase (rxn05341_c0), EC 1.1.1.100
   NADP + (R)-3-Hydroxyoctanoyl-[acyl-carrier protein] <-> H+ + NADPH + 3-oxooctanoyl-acp  (cytosol)
   Genes: AAVN02000003_1_196

18. Hexanoyl-[acyl-carrier protein]:oxoacyl- and enoyl-reducing and thioester-hydrolysing) (rxn05357_c0), EC 1.3.1.10, 1.3.1.104, 1.3.1.39
   H+ + NADPH + (2E)-Hexenoyl-[acp] -> NADP + Hexanoyl-ACP  (cytosol)
   Genes: AAVN02000003_1_194

19. (3R)-3-Hydroxypalmitoyl-[acyl-carrier-protein] hydro-lyase (rxn05332_c0), EC 2.3.1.85, 2.3.1.86
   R-3-hydroxypalmitoyl-acyl-carrierprotein- <-> H2O + (2E)-Hexadecenoyl-[acp]  (cytosol)
   Genes: AAVN02000003_1_196

20. Hexadecanoyl-[acyl-carrier protein]:malonyl-CoA C-acyltransferase(decarboxylating, oxoacyl- and enoyl-reducing) (rxn05328_c0), EC 1.3.1.9
   H+ + NADH + (2E)-Hexadecenoyl-[acp] -> NAD + hexadecanoyl-acp  (cytosol)
   Genes: AAVN02000003_1_194

21. Hexadecanoyl-[acyl-carrier protein:malonyl-CoA C-acyltransferase(decarboxylating, oxoacyl- and enoyl-reducing and thioester-hydrolysing) (rxn05354_c0), EC 1.3.1.10, 1.3.1.104, 1.3.1.39
   H+ + NADPH + (2E)-Hexadecenoyl-[acp] -> NADP + hexadecanoyl-acp  (cytosol)
   Genes: AAVN02000003_1_194

22. trans hexadecenoyl-[acp] reductase (rxn08392_c0), EC 1.3.1.9
   H+ + NADH + (2E)-Hexadecenoyl-[acp] -> NAD + Palmitoyl-ACP  (cytosol)
   Genes: AAVN02000003_1_194

23. trans hexadecenoyl-[acp] reductase (NADPH, B-specific) (rxn08393_c0), EC 1.3.1.10, 1.3.1.104, 1.3.1.39
   H+ + NADPH + (2E)-Hexadecenoyl-[acp] <-> NADP + Palmitoyl-ACP  (cytosol)
   Genes: AAVN02000003_1_194

24. (3R)-3-Hydroxybutanoyl-[acyl-carrier-protein] hydro-lyase (rxn05334_c0), EC 2.3.1.85, 2.3.1.86
   (R)-3-Hydroxyoctanoyl-[acyl-carrier protein] -> H2O + (2E)-Octenoyl-[acp]  (cytosol)
   Genes: AAVN02000003_1_196

25. Octanoyl-[acyl-carrier protein]:malonyl-CoA C-acyltransferase(decarboxylating, oxoacyl- and enoyl-reducing) (rxn05325_c0), EC 1.3.1.9
   H+ + NADH + (2E)-Octenoyl-[acp] -> NAD + Octanoyl-ACP  (cytosol)
   Genes: AAVN02000003_1_194

26. Octanoyl-[acyl-carrier protein]:malonyl-[acyl-carrier-protein] C-acyltransferase (decarboxylating) (rxn05343_c0), EC 2.3.1.179, 2.3.1.41
   H+ + Octanoyl-ACP + Malonyl-acyl-carrierprotein- -> CO2 + 3-oxodecanoyl-acp + ACP  (cytosol)
   Genes: AAVN02000003_1_192 or AAVN02000003_1_196 or AAVN02000003_1_197

27. (3R)-3-Hydroxydecanoyl-[acyl-carrier-protein]:NADP+ oxidoreductase (rxn05338_c0), EC 1.1.1.100
   H+ + NADPH + 3-oxodecanoyl-acp -> NADP + (R)-3-Hydroxydecanoyl-[acyl-carrier protein]  (cytosol)
   Genes: AAVN02000003_1_196

28. (3R)-3-Hydroxybutanoyl-[acyl-carrier-protein] hydro-lyase (rxn05333_c0), EC 2.3.1.85, 2.3.1.86
   (R)-3-Hydroxydecanoyl-[acyl-carrier protein] <-> H2O + (2E)-Decenoyl-[acp]  (cytosol)
   Genes: AAVN02000003_1_196

29. Decanoyl-[acyl-carrier protein]:malonyl-CoA C-acyltransferase(decarboxylating, oxoacyl- and enoyl-reducing) (rxn05327_c0), EC 1.3.1.9
   H+ + NADH + (2E)-Decenoyl-[acp] -> NAD + Decanoyl-ACP  (cytosol)
   Genes: AAVN02000003_1_194

30. Decanoyl-[acyl-carrier protein]:malonyl-[acyl-carrier-protein] C-acyltransferase (decarboxylating) (rxn05348_c0), EC 2.3.1.179, 2.3.1.41
   H+ + Decanoyl-ACP + Malonyl-acyl-carrierprotein- -> CO2 + 3-oxododecanoyl-acp + ACP  (cytosol)
   Genes: AAVN02000003_1_192 or AAVN02000003_1_196 or AAVN02000003_1_197

31. (3R)-3-Hydroxydodecanoyl-[acyl-carrier-protein]:NADP+ oxidoreductase (rxn05340_c0), EC 1.1.1.100
   NADP + D-3-Hydroxydodecanoyl-[acp] <-> H+ + NADPH + 3-oxododecanoyl-acp  (cytosol)
   Genes: AAVN02000003_1_196

32. fatty-acyl-ACP hydrolase (rxn08433_c0), EC 3.1.2.14
   H2O + Decanoyl-ACP -> H+ + ACP + Decanoate  (cytosol)

33. Decanoyl-[acyl-carrier protein]:malonyl-CoA C-acyltransferase(decarboxylating, oxoacyl- and enoyl-reducing and thioester-hydrolysing) (rxn05356_c0), EC 1.3.1.10, 1.3.1.104, 1.3.1.39
   H+ + NADPH + (2E)-Decenoyl-[acp] -> NADP + Decanoyl-ACP  (cytosol)
   Genes: AAVN02000003_1_194

34. fatty-acyl-ACP hydrolase (rxn08438_c0), EC 3.1.2.14
   H2O + Octanoyl-ACP -> H+ + ACP + octanoate  (cytosol)

35. Octanoyl-[acyl-carrier protein]:malonyl-CoA C-acyltransferase(decarboxylating, oxoacyl- and enoyl-reducing and thioester-hydrolysing) (rxn05352_c0), EC 1.3.1.10, 1.3.1.104, 1.3.1.39
   H+ + NADPH + (2E)-Octenoyl-[acp] -> NADP + Octanoyl-ACP  (cytosol)
   Genes: AAVN02000003_1_194

36. (3R)-3-Hydroxypalmitoyl-[acyl-carrier-protein] hydro-lyase (rxn05335_c0), EC 2.3.1.85, 2.3.1.86
   HMA <-> H2O + (2E)-Tetradecenoyl-[acp]  (cytosol)
   Genes: AAVN02000003_1_196

37. Tetradecanoyl-[acyl-carrier protein]:malonyl-CoA C-acyltransferase(decarboxylating, oxoacyl- and enoyl-reducing) (rxn05323_c0), EC 1.3.1.9
   H+ + NADH + (2E)-Tetradecenoyl-[acp] -> NAD + Myristoyl-ACP  (cytosol)
   Genes: AAVN02000003_1_194

38. Tetradecanoyl-[acyl-carrier protein]:malonyl-[acyl-carrier-protein] C-acyltransferase (decarboxylating) (rxn05344_c0), EC 2.3.1.179, 2.3.1.41
   H+ + Myristoyl-ACP + Malonyl-acyl-carrierprotein- -> CO2 + 3-oxohexadecanoyl-acp + ACP  (cytosol)
   Genes: AAVN02000003_1_192 or AAVN02000003_1_196 or AAVN02000003_1_197

39. (3R)-3-Hydroxypalmitoyl-[acyl-carrier-protein]:NADP+ oxidoreductase (rxn05336_c0), EC 1.1.1.100
   NADP + R-3-hydroxypalmitoyl-acyl-carrierprotein- <-> H+ + NADPH + 3-oxohexadecanoyl-acp  (cytosol)
   Genes: AAVN02000003_1_196

40. fatty-acyl-ACP hydrolase (rxn08434_c0), EC 3.1.2.14
   H2O + Myristoyl-ACP -> H+ + ACP + Myristic acid  (cytosol)

41. Tetradecanoyl-[acyl-carrier protein]:malonyl-CoA C-acyltransferase(decarboxylating, oxoacyl- and enoyl-reducing and thioester-hydrolysing) (rxn05351_c0), EC 1.3.1.10, 1.3.1.104, 1.3.1.39
   H+ + NADPH + (2E)-Tetradecenoyl-[acp] -> NADP + Myristoyl-ACP  (cytosol)
   Genes: AAVN02000003_1_194

42. (3R)-3-Hydroxybutanoyl-[acyl-carrier protein]:NADP+ oxidoreductase (rxn05339_c0), EC 1.1.1.100
   NADP + (R)-3-Hydroxybutanoyl-[acyl-carrier protein] <-> H+ + NADPH + Acetoacetyl-ACP  (cytosol)
   Genes: AAVN02000003_1_196

43. Acyl-[acyl-carrier-protein]:malonyl-[acyl-carrier-protein] C-acyltransferase (decarboxylating) (rxn05347_c0), EC 2.3.1.179, 2.3.1.41
   H+ + Malonyl-acyl-carrierprotein- + Acetyl-ACP -> CO2 + Acetoacetyl-ACP + ACP  (cytosol)
   Genes: AAVN02000003_1_192 or AAVN02000003_1_196 or AAVN02000003_1_197

44. Dodecanoyl-[acyl-carrier protein]: malonyl-CoA C-acyltransferase(decarboxylating, oxoacyl- and enoyl-reducing and thioester-hydrolysing) (rxn05355_c0), EC 1.3.1.10, 1.3.1.104, 1.3.1.39
   H+ + NADPH + (2E)-Dodecenoyl-[acp] -> NADP + Dodecanoyl-ACP  (cytosol)
   Genes: AAVN02000003_1_194

45. 4-methyl-3-oxo-hexanoyl-ACP:NADP+ oxidoreductase (rxn05360_c0), EC 1.1.1.100
   H+ + NADPH + 4-methyl-3-oxo-hexanoyl-ACP <-> NADP + 4-methyl-3-hydroxy-hexanoyl-ACP  (cytosol)
   Genes: AAVN02000003_1_196

46. 6-methyl-3-oxo-octanoyl-ACP:NADP+ oxidoreductase (rxn05364_c0), EC 1.1.1.100
   H+ + NADPH + 6-methyl-3-oxo-octanoyl-ACP <-> NADP + 6-methyl-3-hydroxy-octanoyl-ACP  (cytosol)
   Genes: AAVN02000003_1_196

47. 8-methyl-3-oxo-decanoyl-ACP:NADP+ oxidoreductase (rxn05368_c0), EC 1.1.1.100
   H+ + NADPH + 8-methyl-3-oxo-decanoyl-ACP <-> NADP + 8-methyl-3-hydroxy-decanoyl-ACP  (cytosol)
   Genes: AAVN02000003_1_196

48. 10-methyl-3-oxo-dodecanoyl-ACP:NADP+ oxidoreductase (rxn05372_c0), EC 1.1.1.100
   H+ + NADPH + 10-methyl-3-oxo-dodecanoyl-ACP <-> NADP + 10-methyl-3-hydroxy-dodecanoyl-ACP  (cytosol)
   Genes: AAVN02000003_1_196

49. 12-methyl-3-oxo-tetra-decanoyl-ACP:NADP+ oxidoreductase (rxn05376_c0), EC 1.1.1.100
   H+ + NADPH + 12-methyl-3-oxo-tetra-decanoyl-ACP <-> NADP + 12-methyl-3-hydroxy-tetra-decanoyl-ACP  (cytosol)
   Genes: AAVN02000003_1_196

50. 14-methyl-3-oxo-hexa-decanoyl-ACP:NADP+ oxidoreductase (rxn05380_c0), EC 1.1.1.100
   H+ + NADPH + 14-methyl-3-oxo-hexa-decanoyl-ACP <-> NADP + 14-methyl-3-hydroxy-hexa-decanoyl-ACP  (cytosol)
   Genes: AAVN02000003_1_196

51. 5-methyl-3-oxo-hexanoyl-ACP:NADP+ oxidoreductase (rxn05385_c0), EC 1.1.1.100
   H+ + NADPH + 5-methyl-3-oxo-hexanoyl-ACP <-> NADP + 5-methyl-3-hydroxy-hexanoyl-ACP  (cytosol)
   Genes: AAVN02000003_1_196

52. 7-methyl-3-oxo-octanoyl-ACP:NADP+ oxidoreductase (rxn05389_c0), EC 1.1.1.100
   H+ + NADPH + 7-methyl-3-oxo-octanoyl-ACP <-> NADP + 7-methyl-3-hydroxy-octanoyl-ACP  (cytosol)
   Genes: AAVN02000003_1_196

53. 9-methyl-3-oxo-decanoyl-ACP:NADP+ oxidoreductase (rxn05393_c0), EC 1.1.1.100
   H+ + NADPH + 9-methyl-3-oxo-decanoyl-ACP <-> NADP + 9-methyl-3-hydroxy-decanoyl-ACP  (cytosol)
   Genes: AAVN02000003_1_196

54. 11-methyl-3-oxo-dodecanoyl-ACP:NADP+ oxidoreductase (rxn05397_c0), EC 1.1.1.100
   H+ + NADPH + 11-methyl-3-oxo-dodecanoyl-ACP <-> NADP + 11-methyl-3-hydroxy-dodecanoyl-ACP  (cytosol)
   Genes: AAVN02000003_1_196

55. 13-methyl-3-oxo-tetra-decanoyl-ACP:NADP+ oxidoreductase (rxn05401_c0), EC 1.1.1.100
   H+ + NADPH + 13-methyl-3-oxo-tetra-decanoyl-ACP <-> NADP + 13-methyl-3-hydroxy-tetra-decanoyl-ACP  (cytosol)
   Genes: AAVN02000003_1_196

56. 15-methyl-3-oxo-hexa-decanoyl-ACP:NADP+ oxidoreductase (rxn05405_c0), EC 1.1.1.100
   H+ + NADPH + 15-methyl-3-oxo-hexa-decanoyl-ACP <-> NADP + 15-methyl-3-hydroxy-hexa-decanoyl-ACP  (cytosol)
   Genes: AAVN02000003_1_196

57. 4-methyl-3-oxo-pentanoyl-ACP:NADP+ oxidoreductase (rxn05410_c0), EC 1.1.1.100
   H+ + NADPH + 4-methyl-3-oxo-pentanoyl-ACP <-> NADP + 4-methyl-3-hydroxy-pentanoyl-ACP  (cytosol)
   Genes: AAVN02000003_1_196

58. 6-methyl-3-oxo-heptanoyl-ACP:NADP+ oxidoreductase (rxn05414_c0), EC 1.1.1.100
   H+ + NADPH + 6-methyl-3-oxo-heptanoyl-ACP <-> NADP + 6-methyl-3-hydroxy-heptanoyl-ACP  (cytosol)
   Genes: AAVN02000003_1_196

59. 8-methyl-3-oxo-nonanoyl-ACP:NADP+ oxidoreductase (rxn05418_c0), EC 1.1.1.100
   H+ + NADPH + 8-methyl-3-oxo-nonanoyl-ACP <-> NADP + 8-methyl-3-hydroxy-nonanoyl-ACP  (cytosol)
   Genes: AAVN02000003_1_196

60. 10-methyl-3-oxo-undecanoyl-ACP:NADP+ oxidoreductase (rxn05422_c0), EC 1.1.1.100
   H+ + NADPH + 10-methyl-3-oxo-undecanoyl-ACP <-> NADP + 10-methyl-3-hydroxy-undecanoyl-ACP  (cytosol)
   Genes: AAVN02000003_1_196

61. 12-methyl-3-oxo-tridecanoyl-ACP:NADP+ oxidoreductase (rxn05426_c0), EC 1.1.1.100
   H+ + NADPH + 12-methyl-3-oxo-tridecanoyl-ACP <-> NADP + 12-methyl-3-hydroxy-tridecanoyl-ACP  (cytosol)
   Genes: AAVN02000003_1_196

62. 14-methyl-3-oxo-pentadecanoyl-ACP:NADP+ oxidoreductase (rxn05430_c0), EC 1.1.1.100
   H+ + NADPH + 14-methyl-3-oxo-pentadecanoyl-ACP <-> NADP + 14-methyl-3-hydroxy-pentadecanoyl-ACP  (cytosol)
   Genes: AAVN02000003_1_196

63. 3-Hydroxyoctodecanoyl-ACP:NADP+ oxidoreductase (rxn05461_c0), EC 1.1.1.100
   H+ + NADPH + 3-Oxooctodecanoyl-ACP <-> NADP + 3-Hydroxyoctodecanoyl-ACP  (cytosol)
   Genes: AAVN02000003_1_196

64. acyl-[acyl-carrier-protein]:NAD+ oxidoreductase (rxn05994_c0), EC 1.3.1.9
   H+ + NADH + trans-2,3-Dehydroacyl-[acyl-carrier protein] -> NAD + Acyl-[acyl-carrier protein]  (cytosol)
   Genes: AAVN02000003_1_194

65. Acyl-[acyl-carrier protein]:NADP+ oxidoreductase (A-specific) (rxn05995_c0), EC 1.3.1.10, 1.3.1.104, 1.3.1.39
   H+ + NADPH + trans-2,3-Dehydroacyl-[acyl-carrier protein] -> NADP + Acyl-[acyl-carrier protein]  (cytosol)
   Genes: AAVN02000003_1_194

66. (3R)-3-Hydroxypalmitoyl-[acyl-carrier protein] hydro-lyase (rxn06698_c0), EC 4.2.1.59
   R-3-hydroxypalmitoyl-acyl-carrierprotein- <-> H2O + 2-Hexadecenoyl-[acyl-carrier protein]  (cytosol)

67. rxn07579 (rxn07579_c0), EC 1.3.1.9
   H+ + NADH + (2E)-Octadecenoyl-[acp] -> NAD + Stearoyl-[acyl-carrier protein]  (cytosol)
   Genes: AAVN02000003_1_194

68. RXN-9548 (rxn34724_c0), EC 3.1.2.14
   H2O + Stearoyl-[acyl-carrier protein] -> H+ + ACP + ocdca  (cytosol)

69. 3-oxoacyl-[acyl-carrier-protein] reductase (n-C12:1) (rxn07987_c0), EC 1.1.1.100
   H+ + NADPH + 3-oxo-cis-dodec-5-enoyl-[acyl-carrier protein] <-> NADP + (R)-3-hydroxy-cis-dodec-5-enoyl-[acyl-carrier protein]  (cytosol)
   Genes: AAVN02000003_1_196

70. 3-hydroxyacyl-[acyl-carrier-protein] dehydratase (n-C12:1) (rxn07976_c0), EC 4.2.1.59
   (R)-3-hydroxy-cis-dodec-5-enoyl-[acyl-carrier protein] -> H2O + trans-3-cis-5-dodecenoyl-[acyl-carrier protein]  (cytosol)

71. enoyl-[acyl-carrier-protein] reductase (NADH) (n-C12:1) (rxn08386_c0), EC 1.3.1.9
   H+ + NADH + trans-3-cis-5-dodecenoyl-[acyl-carrier protein] <-> NAD + cis-dodec-5-enoyl-[acyl-carrier protein]  (cytosol)
   Genes: AAVN02000003_1_194

72. enoyl-[acyl-carrier-protein] reductase (NADPH) (n-C12:1) (rxn08387_c0), EC 1.3.1.10, 1.3.1.104, 1.3.1.39
   H+ + NADPH + trans-3-cis-5-dodecenoyl-[acyl-carrier protein] <-> NADP + cis-dodec-5-enoyl-[acyl-carrier protein]  (cytosol)
   Genes: AAVN02000003_1_194

73. 3-oxoacyl-[acyl-carrier-protein] reductase (n-C14:1) (rxn07989_c0), EC 1.1.1.100
   H+ + NADPH + 3-oxo-cis-myristol-7-eoyl-[acyl-carrier protein] <-> NADP + (R)-3-hydroxy-cis-myristol-7-eoyl-[acyl-carrier protein]  (cytosol)
   Genes: AAVN02000003_1_196

74. 3-hydroxyacyl-[acyl-carrier-protein] dehydratase (n-C14:1) (rxn07977_c0), EC 4.2.1.59
   (R)-3-hydroxy-cis-myristol-7-eoyl-[acyl-carrier protein] -> H2O + trans-3-cis-7-myristoleoyl-[acyl-carrier protein]  (cytosol)

75. enoyl-[acyl-carrier-protein] reductase (NADH) (n-C14:1) (rxn08390_c0), EC 1.3.1.9
   H+ + NADH + trans-3-cis-7-myristoleoyl-[acyl-carrier protein] <-> NAD + Tetradecenoyl-ACP  (cytosol)
   Genes: AAVN02000003_1_194

76. enoyl-[acyl-carrier-protein] reductase (NADPH) (n-C14:1) (rxn08391_c0), EC 1.3.1.10, 1.3.1.104, 1.3.1.39
   H+ + NADPH + trans-3-cis-7-myristoleoyl-[acyl-carrier protein] <-> NADP + Tetradecenoyl-ACP  (cytosol)
   Genes: AAVN02000003_1_194

77. 3-oxoacyl-[acyl-carrier-protein] reductase (n-C16:1) (rxn07991_c0), EC 1.1.1.100
   H+ + NADPH + 3-oxo-cis-palm-9-eoyl-[acyl-carrier protein] <-> NADP + (R)-3-hydroxy-cis-palm-9-eoyl-[acyl-carrier protein]  (cytosol)
   Genes: AAVN02000003_1_196

78. 3-hydroxyacyl-[acyl-carrier-protein] dehydratase (n-C16:1) (rxn07978_c0), EC 4.2.1.59
   (R)-3-hydroxy-cis-palm-9-eoyl-[acyl-carrier protein] -> H2O + trans-3-cis-9-palmitoleoyl-[acyl-carrier protein]  (cytosol)

79. enoyl-[acyl-carrier-protein] reductase (NADH) (n-C16:1) (rxn08394_c0), EC 1.3.1.9
   H+ + NADH + trans-3-cis-9-palmitoleoyl-[acyl-carrier protein] <-> NAD + Hexadecenoyl-ACP  (cytosol)
   Genes: AAVN02000003_1_194

80. enoyl-[acyl-carrier-protein] reductase (NADPH) (n-C16:1) (rxn08395_c0), EC 1.3.1.10, 1.3.1.104, 1.3.1.39
   H+ + NADPH + trans-3-cis-9-palmitoleoyl-[acyl-carrier protein] <-> NADP + Hexadecenoyl-ACP  (cytosol)
   Genes: AAVN02000003_1_194

81. 3-oxoacyl-[acyl-carrier-protein] reductase (n-C18:0) (rxn07992_c0), EC 1.1.1.100
   H+ + NADPH + 3-Oxooctadecanoyl-[acyl-carrier protein] <-> NADP + R-3-Hydroxyoctadecanoyl-acyl-carrierprotein-  (cytosol)
   Genes: AAVN02000003_1_196

82. 3-hydroxyacyl-[acyl-carrier-protein] dehydratase (n-C18:0) (rxn07979_c0), EC 4.2.1.59
   R-3-Hydroxyoctadecanoyl-acyl-carrierprotein- -> H2O + trans-octadec-2-enoyl-[acyl-carrier protein]  (cytosol)

83. 3-oxoacyl-[acyl-carrier-protein] reductase (n-C18:1) (rxn07993_c0), EC 1.1.1.100
   H+ + NADPH + 3-oxo-cis-vacc-11-enoyl-[acyl-carrier protein] <-> NADP + (R)-3-hydroxy-cis-vacc-11-enoyl-[acyl-carrier protein]  (cytosol)
   Genes: AAVN02000003_1_196

84. 3-hydroxyacyl-[acyl-carrier-protein] dehydratase (n-C18:1) (rxn07980_c0), EC 4.2.1.59
   (R)-3-hydroxy-cis-vacc-11-enoyl-[acyl-carrier protein] -> H2O + trans-3-cis-11-vacceoyl-[acyl-carrier protein]  (cytosol)

85. enoyl-[acyl-carrier-protein] reductase (NADH) (n-C18:1) (rxn08398_c0), EC 1.3.1.9
   H+ + NADH + trans-3-cis-11-vacceoyl-[acyl-carrier protein] <-> NAD + Octadecenoyl-ACP  (cytosol)
   Genes: AAVN02000003_1_194

86. enoyl-[acyl-carrier-protein] reductase (NADPH) (n-C18:1) (rxn08399_c0), EC 1.3.1.10, 1.3.1.104, 1.3.1.39
   H+ + NADPH + trans-3-cis-11-vacceoyl-[acyl-carrier protein] <-> NADP + Octadecenoyl-ACP  (cytosol)
   Genes: AAVN02000003_1_194

87. fatty-acyl-ACP hydrolase (rxn09456_c0), EC 3.1.2.14
   H2O + Octadecanoyl-ACP -> H+ + ACP + ocdca  (cytosol)

Genes: AAVN02000007_1_38, AAVN02000003_1_194, AAVN02000003_1_196, AAVN02000003_1_192, AAVN02000003_1_197, AAVN02000005_1_88, AAVN02000006_1_26